Starch and sucrose metabolism - Bifidobacterium longum subsp. infantis ATCC 15697 (JGI)
KEGG pathway bln00500
Organism: Bifidobacterium longum subsp. infantis ATCC 15697 (JGI) (Prokaryotes > Bacteria > Actinomycetota > Bifidobacterium)
Projected from a reference pathway through KEGG orthologs, so not all of it need apply to this organism.
Class: Metabolism > Carbohydrate metabolism

[Trehalose biosynthesis, D-glucose-1P => trehalose (module M00565, partly present)]
1. D-Glucose 1-phosphate => ADP-glucose. ATP + D-Glucose 1-phosphate <=> Diphosphate + ADP-glucose (R00948, EC 2.7.7.27). Catalysed by glucose-1-phosphate adenylyltransferase: Blon_1588.
2. ADP-glucose => Amylose. Reaction R02421. No gene is listed for this step.
3. Amylose <=> Starch (R02110, EC 2.4.1.18). Catalysed by 1,4-alpha-glucan branching enzyme: Blon_1761.
4. Starch => Maltodextrin. Starch + n H2O <=> (n+1) Maltodextrin (R11261, EC 3.2.1.68). Catalysed by isoamylase: Blon_1740, Blon_2243.
5. Maltodextrin <=> 1-alpha-D-[(1->4)-alpha-D-Glucosyl](n-1)-alpha-D-glucopyranoside. Reaction R01824. No gene is listed for this step.
6. 1-alpha-D-[(1->4)-alpha-D-Glucosyl](n-1)-alpha-D-glucopyranoside => alpha,alpha-Trehalose. Reaction R11256. No gene is listed for this step.

[Glycogen degradation, glycogen => glucose-6P (module M00855, partly present)]
1. Starch => D-Glucose 1-phosphate. Starch + Orthophosphate <=> Amylose + D-Glucose 1-phosphate (R02111, EC 2.4.1.1). Catalysed by glycogen phosphorylase: Blon_0070; 4-alpha-glucanotransferase: Blon_0139, Blon_2246.
2. D-Glucose 1-phosphate <=> D-Glucose 6-phosphate (R08639, EC 5.4.2.2). Catalysed by phosphoglucomutase: Blon_2184.

[Further reactions]
- D-Glucose 1-phosphate => UDP-glucose. UTP + D-Glucose 1-phosphate <=> Diphosphate + UDP-glucose (R00289, EC 2.7.7.9). Catalysed by UTP--glucose-1-phosphate uridylyltransferase: Blon_1169.
- D-Glucose => D-Glucose 6-phosphate. ATP + D-Glucose <=> ADP + D-Glucose 6-phosphate (R00299, EC 2.7.1.2). Catalysed by glucokinase: Blon_0565, Blon_0644, Blon_0879, Blon_2401.
- D-Glucose 6-phosphate <=> D-Fructose 6-phosphate (R00771, EC 5.3.1.9). Catalysed by glucose-6-phosphate isomerase: Blon_0417.
- D-Glucose 1-phosphate + ADP-glucose => alpha-Maltose 1-phosphate. ADP-glucose + D-Glucose 1-phosphate <=> ADP + alpha-Maltose 1-phosphate (R11530, EC 2.4.1.342). Catalysed by alpha-maltose-1-phosphate synthase: Blon_1477.
- alpha-Maltose 1-phosphate => Amylose. alpha-Maltose 1-phosphate + Amylose(n) <=> Orthophosphate + Amylose(n+2) (R09994, EC 2.4.99.16). Catalysed by starch synthase (maltosyl-transferring): Blon_0282.
- Cellobiose => D-Glucose. Cellobiose + H2O <=> 2 D-Glucose (R00306, EC 3.2.1.21). Catalysed by beta-glucosidase: Blon_0625; beta-glucosidase: Blon_1905.
- Cellodextrin => Cellobiose + D-Glucose. Cellodextrin + (n-2) H2O <=> (n-2) D-Glucose + Cellobiose (R02887, EC 3.2.1.21). Catalysed by beta-glucosidase: Blon_0625; beta-glucosidase: Blon_1905.
- Starch <=> Dextrin + Maltose (R02112, EC 3.2.1.133). Catalysed by cyclomaltodextrinase / maltogenic alpha-amylase / neopullulanase: Blon_1636.
- Maltose => D-Glucose. Maltose + H2O <=> 2 D-Glucose (R00028, EC 3.2.1.20). Catalysed by alpha-glucosidase: Blon_0137.
- Maltose => D-Glucose + Amylose. Amylose + n D-Glucose <=> n Maltose (R05196, EC 2.4.1.25). Catalysed by 4-alpha-glucanotransferase: Blon_0139, Blon_2246.
- Dextrin => D-Glucose. Dextrin + H2O <=> D-Glucose + Dextrin (R01791, EC 3.2.1.10). Catalysed by oligo-1,6-glucosidase: Blon_2453.
- Cyclomaltodextrin => Maltodextrin. Cyclomaltodextrin + H2O <=> Maltodextrin (R03122, EC 3.2.1.54). Catalysed by cyclomaltodextrinase / maltogenic alpha-amylase / neopullulanase: Blon_1636.
- Maltodextrin => Maltose. Maltodextrin + H2O <=> Maltose (R11262, EC 3.2.1.133). Catalysed by cyclomaltodextrinase / maltogenic alpha-amylase / neopullulanase: Blon_1636.
- Sucrose => D-Glucose + D-Fructose. Sucrose + H2O <=> D-Fructose + D-Glucose (R00801, EC 3.2.1.10, 3.2.1.20, 3.2.1.26). Catalysed by oligo-1,6-glucosidase: Blon_2453; alpha-glucosidase: Blon_0137; beta-fructofuranosidase: Blon_0787, Blon_2056.
- D-Fructose => D-Fructose 6-phosphate. ATP + D-Fructose <=> ADP + D-Fructose 6-phosphate (R00760, EC 2.7.1.4). Catalysed by fructokinase: Blon_0877.
- Sucrose <=> D-Fructose + D-Glucose 1-phosphate. Sucrose + Orthophosphate <=> D-Fructose + D-Glucose 1-phosphate (R00803, EC 2.4.1.7). Catalysed by sucrose phosphorylase: Blon_0128.
- Sucrose 6-phosphate => D-Fructose + D-Glucose 6-phosphate. Sucrose 6-phosphate + H2O <=> D-Fructose + D-Glucose 6-phosphate (R03921, EC 3.2.1.26). Catalysed by beta-fructofuranosidase: Blon_0787, Blon_2056.
- Isomaltose => D-Glucose. Isomaltose + H2O <=> alpha-D-Glucose + D-Glucose (R01718, EC 3.2.1.10). Catalysed by oligo-1,6-glucosidase: Blon_2453.
- 1,3-beta-D-Glucan => D-Glucose. 1,3-beta-D-Glucan + H2O <=> D-Glucose + 1,3-beta-D-Glucan (R00308, EC 3.2.1.58). Catalysed by glucan 1,3-beta-glucosidase: Blon_0621.
- beta-D-Glucoside => D-Glucose. beta-D-Glucoside + H2O <=> D-Glucose + ROH (R03527, EC 3.2.1.21). Catalysed by beta-glucosidase: Blon_0625; beta-glucosidase: Blon_1905.
